Cardiolipin Biosynthesis CL(18:0/18:1(9Z)/18:1(11Z)/22:1(13Z)) (SMP0099127, PW100150)

Organism: Drosophila melanogaster
Category: Metabolite Pathway / Metabolic

Steps
1. NADH + Dihydroxyacetone phosphate + Hydrogen Ion => NAD + Glycerol 3-phosphate; enzyme: Glycerol-3-phosphate dehydrogenase [NAD(+)], cytoplasmic (Gpdh)
2. Stearoyl-CoA + Glycerol 3-phosphate => Coenzyme A + LPA(18:0/0:0); enzyme: BcDNA.GH07066 (mino)
3. LPA(18:0/0:0) + Oleoyl-CoA => Coenzyme A + PA(18:0/18:1(9Z)); enzyme: 1-acyl-sn-glycerol-3-phosphate acyltransferase (Agpat1)
4. Transport: PA(18:0/18:1(9Z)) [Mitochondrial Outer Membrane] => PA(18:0/18:1(9Z)) [Mitochondrial Inner Membrane]
5. Cytidine triphosphate + PA(18:0/18:1(9Z)) => CDP-DG(18:0/18:1(9Z)) + Pyrophosphate; enzyme: Phosphatidate cytidylyltransferase (CdsA-RA); EC 2.7.7.41
6. CDP-DG(18:0/18:1(9Z)) + Glycerol 3-phosphate => Cytidine monophosphate + PGP(18:0/18:1(9Z)); enzyme: CDP-diacylglycerol--glycerol-3-phosphate 3-phosphatidyltransferase (PL D); EC 2.7.8.5
7. Water + PGP(18:0/18:1(9Z)) => PG(18:0/18:1(9Z)) + Phosphate; enzyme: Phosphatidylglycerophosphatase and protein-tyrosine phosphatase 1 (PTPMT1)
8. PG(18:0/18:1(9Z)) + CDP-DG(18:1(11Z)/22:1(13Z)) => Cytidine monophosphate + CL(18:0/18:1(9Z)/18:1(11Z)/22:1(13Z)); enzyme: Probable cardiolipin synthase (CMP-forming) (CLS)

Linked pathways
Glycolysis via Dihydroxyacetone phosphate

Proteins
Phosphatidate cytidylyltransferase (CdsA-RA, B6IDT4); BcDNA.GH07066 (mino, Q9Y137); 1-acyl-sn-glycerol-3-phosphate acyltransferase (Agpat1, Q9VYJ4); Glycerol-3-phosphate dehydrogenase [NAD(+)], cytoplasmic (Gpdh, Q9VML0); CDP-diacylglycerol--glycerol-3-phosphate 3-phosphatidyltransferase (PL D, Q9VE36); Phosphatidylglycerophosphatase and protein-tyrosine phosphatase 1 (PTPMT1, Q9VCI6); Probable cardiolipin synthase (CMP-forming) (CLS, Q9VBN4)

Metabolites
CDP-DG(18:0/18:1(9Z)); CDP-DG(18:1(11Z)/22:1(13Z)); CL(18:0/18:1(9Z)/18:1(11Z)/22:1(13Z)); Coenzyme A; Cytidine monophosphate; Cytidine triphosphate; Dihydroxyacetone phosphate; Glycerol 3-phosphate; Hydrogen Ion; LPA(18:0/0:0); NAD; NADH; Oleoyl-CoA; PA(18:0/18:1(9Z)); PG(18:0/18:1(9Z)); PGP(18:0/18:1(9Z)); Phosphate; Pyrophosphate; Stearoyl-CoA; Water

Summary
Cardiolipin (CL) is an important component of the inner mitochondrial membrane where it constitutes about 20% of the total lipid composition. It is essential for the optimal function of numerous enzymes that are involved in mitochondrial energy metabolism (Wikipedia). Cardiolipin biosynthesis occurs mainly in the mitochondria, but there also exists an alternative synthesis route for CDP-diacylglycerol that takes place in the endoplasmic reticulum. This second route may supplement this pathway. All membrane-localized enzymes are coloured dark green in the image. First, dihydroxyacetone phosphate (or glycerone phosphate) from glycolysis is used by the cytosolic enzyme glycerol-3-phosphate dehydrogenase [NAD(+)] to synthesize sn-glycerol 3-phosphate. Second, the mitochondrial outer membrane enzyme glycerol-3-phosphate acyltransferase esterifies an acyl-group to the sn-1 position of sn-glycerol 3-phosphate to form 1-acyl-sn-glycerol 3-phosphate (lysophosphatidic acid or LPA). Third, the enzyme 1-acyl-sn-glycerol-3-phosphate acyltransferase converts LPA into phosphatidic acid (PA or 1,2-diacyl-sn-glycerol 3-phosphate) by esterifying an acyl-group to the sn-2 position of the glycerol backbone. PA is then transferred to the inner mitochondrial membrane to continue cardiolipin synthesis. Fourth, magnesium-dependent phosphatidate cytidylyltransferase catalyzes the conversion of PA into CDP-diacylglycerol. Fifth, CDP-diacylglycerol--glycerol-3-phosphate 3-phosphatidyltransferase synthesizes phosphatidylglycerophosphate (PGP). Sixth, phosphatidylglycerophosphatase and protein-tyrosine phosphatase dephosphorylates PGP to form phosphatidylglycerol (PG). Last, cardiolipin synthase catalyzes the synthesis of cardiolipin by transferring a phosphatidyl group from a second CDP-diacylglycerol to PG. It requires a divalent metal cation cofactor.

References
PMID 21676256, PMID 22409430, PMID 21985965, PMID 10731132, PMID 12537568, PMID 12537572